A KEGG organism pathway
Organism: Elizabethkingia anophelis JM-87 (Prokaryotes > Bacteria > Bacteroidota > Elizabethkingia)
Derived from the reference map by orthology, which does not show that the pathway is active here.

Reaction sequence 1
(1) D-Glucose 1-phosphate => dTDP-glucose. dTTP + D-Glucose 1-phosphate <=> Diphosphate + dTDP-glucose (R02328, EC 2.7.7.24). Catalysed by glucose-1-phosphate thymidylyltransferase: BBD30_10245.
(2) dTDP-glucose => dTDP-4-oxo-6-deoxy-D-glucose. dTDP-glucose <=> dTDP-4-oxo-6-deoxy-D-glucose + H2O (R06513, EC 4.2.1.46). Catalysed by dTDP-glucose 4,6-dehydratase: BBD30_10240.
(3) dTDP-4-oxo-6-deoxy-D-glucose <=> dTDP-4-dehydro-beta-L-rhamnose (R06514, EC 5.1.3.13). Catalysed by dTDP-4-dehydrorhamnose 3,5-epimerase: BBD30_10235.
(4) dTDP-4-dehydro-beta-L-rhamnose => dTDP-L-rhamnose. dTDP-L-rhamnose + NADP+ <=> dTDP-4-dehydro-beta-L-rhamnose + NADPH + H+ (R02777, EC 1.1.1.133). Catalysed by dTDP-4-dehydrorhamnose reductase: BBD30_05700, BBD30_07195.

Further reactions
* D-Glucose 1-phosphate <=> D-Glucose 6-phosphate (R08639, EC 5.4.2.2). Catalysed by phosphoglucomutase: BBD30_13685.
* D-Glucose => D-Glucose 6-phosphate. ATP + D-Glucose <=> ADP + D-Glucose 6-phosphate (R00299, EC 2.7.1.2). Catalysed by glucokinase: BBD30_12510; glucokinase: BBD30_08130.

This pathway is Streptomycin biosynthesis - Elizabethkingia anophelis JM-87.
KEGG pathway een00521
Class: Metabolism > Biosynthesis of other secondary metabolites

Modules complete in this genome
* dTDP-L-Rha biosynthesis, Glc-1P => dTDP-L-Rha (M00793)
